Biosynthesis of nucleotide sugars - Pacificitalea manganoxidans
KEGG pathway cmag01250
Organism: Pacificitalea manganoxidans (Prokaryotes > Bacteria > Alphaproteobacteria > Pacificitalea)
Projected from a reference pathway through KEGG orthologs, so not all of it need apply to this organism.
Class: Pathway map

[UDP-MurNAc biosynthesis, Fru-6P => UDP-MurNAc (module M00995, complete in this genome)]
1. D-Fructose 6-phosphate => D-Glucosamine 6-phosphate. L-Glutamine + D-Fructose 6-phosphate <=> L-Glutamate + D-Glucosamine 6-phosphate (R00768, EC 2.6.1.16). Catalysed by glutamine---fructose-6-phosphate transaminase (isomerizing): CBW24_06750.
2. D-Glucosamine 6-phosphate => alpha-D-Glucosamine 1-phosphate. alpha-D-Glucosamine 1-phosphate <=> D-Glucosamine 6-phosphate (R02060, EC 5.4.2.10). Catalysed by phosphoglucosamine mutase: CBW24_05435.
3. alpha-D-Glucosamine 1-phosphate => N-Acetyl-alpha-D-glucosamine 1-phosphate. Acetyl-CoA + alpha-D-Glucosamine 1-phosphate <=> CoA + N-Acetyl-alpha-D-glucosamine 1-phosphate (R05332, EC 2.3.1.157). Catalysed by bifunctional UDP-N-acetylglucosamine pyrophosphorylase / glucosamine-1-phosphate N-acetyltransferase: CBW24_06755.
4. N-Acetyl-alpha-D-glucosamine 1-phosphate => UDP-N-acetyl-alpha-D-glucosamine. UTP + N-Acetyl-alpha-D-glucosamine 1-phosphate <=> Diphosphate + UDP-N-acetyl-alpha-D-glucosamine (R00416, EC 2.7.7.23). Catalysed by bifunctional UDP-N-acetylglucosamine pyrophosphorylase / glucosamine-1-phosphate N-acetyltransferase: CBW24_06755.
5. UDP-N-acetyl-alpha-D-glucosamine => UDP-N-acetyl-3-(1-carboxyvinyl)-D-glucosamine. Phosphoenolpyruvate + UDP-N-acetyl-alpha-D-glucosamine <=> UDP-N-acetyl-3-(1-carboxyvinyl)-D-glucosamine + Orthophosphate (R00660, EC 2.5.1.7). Catalysed by UDP-N-acetylglucosamine 1-carboxyvinyltransferase: CBW24_05600.
6. UDP-N-acetyl-3-(1-carboxyvinyl)-D-glucosamine => UDP-N-acetylmuramate. UDP-N-acetylmuramate + NAD+ <=> UDP-N-acetyl-3-(1-carboxyvinyl)-D-glucosamine + NADH + H+ (R03191, EC 1.3.1.98). Catalysed by UDP-N-acetylmuramate dehydrogenase: CBW24_12025. Alternatively: UDP-N-acetylmuramate + NADP+ <=> UDP-N-acetyl-3-(1-carboxyvinyl)-D-glucosamine + NADPH + H+ (R03192, EC 1.3.1.98). Catalysed by UDP-N-acetylmuramate dehydrogenase: CBW24_12025.

[GDP-D-Rha4N biosynthesis, Fru-6P => GDP-D-Rha4N (module M01006, complete in this genome)]
1. D-Fructose 6-phosphate <=> D-Mannose 6-phosphate. D-Mannose 6-phosphate <=> D-Fructose 6-phosphate (R00772, EC 5.3.1.8). Catalysed by mannose-1-phosphate guanylyltransferase / mannose-6-phosphate isomerase: CBW24_17515.
2. D-Mannose 6-phosphate <=> D-Mannose 1-phosphate (R01818, EC 5.4.2.8). Catalysed by phosphomannomutase / phosphoglucomutase: CBW24_13375.
3. D-Mannose 1-phosphate => GDP-mannose. GTP + D-Mannose 1-phosphate <=> Diphosphate + GDP-mannose (R00885, EC 2.7.7.13). Catalysed by mannose-1-phosphate guanylyltransferase / mannose-6-phosphate isomerase: CBW24_17515.
4. GDP-mannose => GDP-4-dehydro-6-deoxy-D-mannose. GDP-mannose <=> GDP-4-dehydro-6-deoxy-D-mannose + H2O (R00888, EC 4.2.1.47). Catalysed by GDPmannose 4,6-dehydratase: CBW24_17530.
5. GDP-4-dehydro-6-deoxy-D-mannose => GDP-4-amino-4,6-dideoxy-alpha-D-mannose. GDP-4-amino-4,6-dideoxy-alpha-D-mannose + 2-Oxoglutarate <=> GDP-4-dehydro-6-deoxy-D-mannose + L-Glutamate (R10460, EC 2.6.1.102). Catalysed by perosamine synthetase: CBW24_17970.

[dTDP-L-Rha biosynthesis, Glc-1P => dTDP-L-Rha (module M00793, complete in this genome)]
1. D-Glucose 1-phosphate => dTDP-glucose. dTTP + D-Glucose 1-phosphate <=> Diphosphate + dTDP-glucose (R02328, EC 2.7.7.24). Catalysed by glucose-1-phosphate thymidylyltransferase: CBW24_17635, CBW24_18040.
2. dTDP-glucose => dTDP-4-oxo-6-deoxy-D-glucose. dTDP-glucose <=> dTDP-4-oxo-6-deoxy-D-glucose + H2O (R06513, EC 4.2.1.46). Catalysed by dTDP-glucose 4,6-dehydratase: CBW24_17645, CBW24_18030.
3. dTDP-4-oxo-6-deoxy-D-glucose <=> dTDP-4-dehydro-beta-L-rhamnose (R06514, EC 5.1.3.13). Catalysed by dTDP-4-dehydrorhamnose 3,5-epimerase: CBW24_17650, CBW24_17965, CBW24_18025.
4. dTDP-4-dehydro-beta-L-rhamnose => dTDP-L-rhamnose. dTDP-L-rhamnose + NADP+ <=> dTDP-4-dehydro-beta-L-rhamnose + NADPH + H+ (R02777, EC 1.1.1.133). Catalysed by dTDP-4-dehydrorhamnose reductase: CBW24_17640, CBW24_18035.

[UDP-Glc biosynthesis, Glc => UDP-Glc (module M00549, complete in this genome)]
1. alpha-D-Glucose => alpha-D-Glucose 6-phosphate. ATP + alpha-D-Glucose <=> ADP + alpha-D-Glucose 6-phosphate (R01786, EC 2.7.1.2). Catalysed by glucokinase: CBW24_08750.
2. alpha-D-Glucose 6-phosphate => D-Glucose 1-phosphate. D-Glucose 1-phosphate <=> alpha-D-Glucose 6-phosphate (R00959, EC 5.4.2.2). Catalysed by phosphomannomutase / phosphoglucomutase: CBW24_13375.
3. D-Glucose 1-phosphate => UDP-glucose. UTP + D-Glucose 1-phosphate <=> Diphosphate + UDP-glucose (R00289, EC 2.7.7.9). Catalysed by UTP--glucose-1-phosphate uridylyltransferase: CBW24_14850.

[UDP-GlcA/GalA biosynthesis, UDP-Glc => UDP-GlcA => UDP-GalA (module M00999, complete in this genome)]
1. UDP-glucose => UDP-glucuronate. UDP-glucose + H2O + 2 NAD+ <=> UDP-glucuronate + 2 NADH + 2 H+ (R00286, EC 1.1.1.22). Catalysed by UDPglucose 6-dehydrogenase: CBW24_17510.
2. UDP-glucuronate <=> UDP-D-galacturonate (R01385, EC 5.1.3.6). Catalysed by UDP-glucuronate 4-epimerase: CBW24_01540, CBW24_17925.

[CDP-Abe biosynthesis, Glc-1P => CDP-Abe (module M01030, partly present)]
1. D-Glucose 1-phosphate => CDP-glucose. CTP + D-Glucose 1-phosphate <=> Diphosphate + CDP-glucose (R00956, EC 2.7.7.33). Catalysed by glucose-1-phosphate cytidylyltransferase: CBW24_17955.
2. CDP-glucose => CDP-4-dehydro-6-deoxy-D-glucose. CDP-glucose <=> CDP-4-dehydro-6-deoxy-D-glucose + H2O (R02426, EC 4.2.1.45). Catalysed by CDP-glucose 4,6-dehydratase: CBW24_17960.
3. CDP-4-dehydro-6-deoxy-D-glucose => CDP-4-dehydro-3,6-dideoxy-D-glucose. CDP-4-dehydro-3,6-dideoxy-D-glucose + NAD+ + H2O <=> CDP-4-dehydro-6-deoxy-D-glucose + NADH + H+ (R03391, EC 1.17.1.1). Catalysed by CDP-4-dehydro-6-deoxyglucose reductase, E3: CBW24_16355. Alternatively: CDP-4-dehydro-3,6-dideoxy-D-glucose + NADP+ + H2O <=> CDP-4-dehydro-6-deoxy-D-glucose + NADPH + H+ (R03392, EC 1.17.1.1). Catalysed by CDP-4-dehydro-6-deoxyglucose reductase, E3: CBW24_16355.
4. CDP-4-dehydro-3,6-dideoxy-D-glucose => CDP-abequose. Reaction R08711. No gene is listed for this step.

[CMP-KDO biosynthesis, ribulose-5P => CMP-KDO (module M00063, partly present)]
1. D-Ribulose 5-phosphate => D-Arabinose 5-phosphate. D-Arabinose 5-phosphate <=> D-Ribulose 5-phosphate (R01530, EC 5.3.1.13). Catalysed by arabinose-5-phosphate isomerase: CBW24_14795.
2. D-Arabinose 5-phosphate => 3-Deoxy-D-manno-octulosonate 8-phosphate. 3-Deoxy-D-manno-octulosonate 8-phosphate + Orthophosphate <=> Phosphoenolpyruvate + D-Arabinose 5-phosphate + H2O (R03254, EC 2.5.1.55). Catalysed by 2-dehydro-3-deoxyphosphooctonate aldolase (KDO 8-P synthase): CBW24_13370.
3. 3-Deoxy-D-manno-octulosonate 8-phosphate => 3-Deoxy-D-manno-octulosonate. Reaction R03350. No gene is listed for this step.
4. 3-Deoxy-D-manno-octulosonate => CMP-3-deoxy-D-manno-octulosonate. CTP + 3-Deoxy-D-manno-octulosonate <=> Diphosphate + CMP-3-deoxy-D-manno-octulosonate (R03351, EC 2.7.7.38). Catalysed by 3-deoxy-manno-octulosonate cytidylyltransferase (CMP-KDO synthetase): CBW24_14855.

[UDP-MurNAc biosynthesis, anhMurNAc => UDP-MurNAc (module M00996, partly present)]
1. 1,6-Anhydro-N-acetyl-beta-muramate => N-Acetylmuramic acid 6-phosphate. ATP + 1,6-Anhydro-N-acetyl-beta-muramate + H2O <=> ADP + N-Acetylmuramic acid 6-phosphate (R12755, EC 2.7.1.170). Catalysed by anhydro-N-acetylmuramic acid kinase: CBW24_08985.
2. N-Acetylmuramic acid 6-phosphate => N-Acetylmuramate. Reaction R11785. No gene is listed for this step.
3. N-Acetylmuramate => N-Acetylmuramic acid alpha-1-phosphate. N-Acetylmuramate + ATP <=> N-Acetylmuramic acid alpha-1-phosphate + ADP (R11024, EC 2.7.1.221). Catalysed by N-acetylmuramate 1-kinase: CBW24_00585.
4. N-Acetylmuramic acid alpha-1-phosphate => UDP-N-acetylmuramate. N-Acetylmuramic acid alpha-1-phosphate + UTP <=> UDP-N-acetylmuramate + Diphosphate (R11025, EC 2.7.7.99). Catalysed by N-acetyl-alpha-D-muramate 1-phosphate uridylyltransferase: CBW24_00590.

[UDP-GalNAcA biosynthesis, UDP-GlcNAc => UDP-GalNAcA (module M01036, partly present)]
1. UDP-N-acetyl-alpha-D-glucosamine => UDP-N-acetyl-2-amino-2-deoxy-D-glucuronate. UDP-N-acetyl-alpha-D-glucosamine + 2 NAD+ + H2O <=> UDP-N-acetyl-2-amino-2-deoxy-D-glucuronate + 2 NADH + 2 H+ (R00421, EC 1.1.1.136). Catalysed by UDP-N-acetyl-D-glucosamine/UDP-N-acetyl-D-galactosamine dehydrogenase: CBW24_17935.
2. UDP-N-acetyl-2-amino-2-deoxy-D-glucuronate <=> UDP-N-acetyl-D-galactosaminuronic acid. Reaction R08706. No gene is listed for this step.
3. From the substrate of step 1: UDP-N-acetyl-alpha-D-glucosamine <=> UDP-N-acetyl-D-galactosamine. Reaction R00418. No gene is listed for this step.
4. UDP-N-acetyl-D-galactosamine => UDP-N-acetyl-D-galactosaminuronic acid. UDP-N-acetyl-D-galactosamine + 2 NAD+ + H2O <=> UDP-N-acetyl-D-galactosaminuronic acid + 2 NADH + 2 H+ (R06894, EC 1.1.1.-). Catalysed by UDP-N-acetyl-D-glucosamine/UDP-N-acetyl-D-galactosamine dehydrogenase: CBW24_17935.

[Further reactions]
  GDP-4-dehydro-6-deoxy-D-mannose => GDP-L-fucose. GDP-L-fucose + NADP+ <=> GDP-4-dehydro-6-deoxy-D-mannose + NADPH + H+ (R05692, EC 1.1.1.271). Catalysed by GDP-L-fucose synthase: CBW24_17535.
  UDP-glucose <=> UDP-alpha-D-galactose (R00291, EC 5.1.3.2). Catalysed by UDP-glucose 4-epimerase: CBW24_14845.
  D-Glucose 1-phosphate => ADP-glucose. ATP + D-Glucose 1-phosphate <=> Diphosphate + ADP-glucose (R00948, EC 2.7.7.27). Catalysed by glucose-1-phosphate adenylyltransferase: CBW24_01140, CBW24_01160.
  alpha-D-Glucose 6-phosphate <=> D-Fructose 6-phosphate (R13199, EC 5.3.1.9). Catalysed by glucose-6-phosphate isomerase: CBW24_11280.
  N-Acetyl-D-glucosamine => N-Acetyl-alpha-D-glucosamine 1-phosphate. N-Acetyl-D-glucosamine + ATP <=> N-Acetyl-alpha-D-glucosamine 1-phosphate + ADP (R08968, EC 2.7.1.162, 2.7.1.-). Catalysed by N-acetylmuramate 1-kinase: CBW24_00585.
  D-Fructose => D-Fructose 6-phosphate. ATP + D-Fructose <=> ADP + D-Fructose 6-phosphate (R00760, EC 2.7.1.4). Catalysed by fructokinase: CBW24_12385.

[Modules complete in this genome]
  UDP-Glc biosynthesis, Glc => UDP-Glc (M00549)
  dTDP-L-Rha biosynthesis, Glc-1P => dTDP-L-Rha (M00793)
  UDP-GlcNAc biosynthesis, prokaryotes, Fru-6P => UDP-GlcNAc (M00909)
  UDP-MurNAc biosynthesis, Fru-6P => UDP-MurNAc (M00995)
  GDP-L-Fuc biosynthesis, GDP-Man => GDP-L-Fuc (M01016)
  UDP-GlcA/GalA biosynthesis, UDP-Glc => UDP-GlcA => UDP-GalA (M00999)
  GDP-D-Rha4N biosynthesis, Fru-6P => GDP-D-Rha4N (M01006)
  GDP-Man biosynthesis, Fru-6P => GDP-Man (M01000)
